L-proline biosynthesis IV in Diaphorobacter nitroreducens
Subsystem of Diaphorobacter-nitroreducens (paromita98/RECONSTRUCTION-OF-GENOME-SCALE-METABOLIC-MODEL), a genome-scale metabolic model of Diaphorobacter nitroreducens. It holds 4 reactions and 1 gene.

1. L-proline:NAD+ 2-oxidoreductase (rxn00928_c0), EC 1.5.1.1
   2 H+ + NADH + 1-Pyrroline-2-carboxylate -> NAD + L-Proline  (cytosol)
   Genes: NZ_CP016278_1_295465_294554

2. L-proline:NADP+ 2-oxidoreductase (rxn00930_c0), EC 1.5.1.1
   2 H+ + NADPH + 1-Pyrroline-2-carboxylate -> NADP + L-Proline  (cytosol)
   Genes: NZ_CP016278_1_295465_294554

3. L-Pipecolate:NAD+ 2-oxidoreductase (rxn01578_c0), EC 1.5.1.1
   NAD + L-Pipecolate -> 2 H+ + NADH + delta1-Piperideine-2-carboxylate  (cytosol)
   Genes: NZ_CP016278_1_295465_294554

4. L-Pipecolate:NADP+ 2-oxidoreductase (rxn01579_c0), EC 1.5.1.1
   NADP + L-Pipecolate -> 2 H+ + NADPH + delta1-Piperideine-2-carboxylate  (cytosol)
   Genes: NZ_CP016278_1_295465_294554